De Novo Triacylglycerol Biosynthesis TG(20:1(11Z)/18:2(9Z,12Z)/20:4(8Z,11Z,14Z,17Z)) (SMP0155466)

Organism: Bos taurus
Category: Metabolite Pathway / Metabolic
Propagated by homology from SMP0022815

Summary:
A triglyceride (TG, triacylglycerol, TAG, or triacylglyceride) is an ester derived from glycerol and three fatty acids. Triglycerides are the main constituents of body fat in humans and other animals, as well as vegetable fat. They are also present in the blood to enable the bidirectional transference of adipose fat and blood glucose from the liver, and are a major component of human skin oils. (Wikipedia) De novo biosynthesis of triglycerides is also known as the phosphatidic acid pathway, and it is mainly associated with the liver and adipose tissue. All membrane-localized enzymes are coloured dark green in the image. First, dihydroxyacetone phosphate (or glycerone phosphate) from glycolysis is used by the cytosolic enzyme glycerol-3-phosphate dehydrogenase [NAD(+)] to synthesize sn-glycerol 3-phosphate. Second, the mitochondrial outer membrane enzyme glycerol-3-phosphate acyltransferase esterifies an acyl-group to the sn-1 position of sn-glycerol 3-phosphate to form 1-acyl-sn-glycerol 3-phosphate (lysophosphatidic acid or LPA). The next three steps are localized to the endoplasmic reticulum membrane. The enzyme 1-acyl-sn-glycerol-3-phosphate acyltransferase converts LPA into phosphatidic acid (1,2-diacyl-sn-glycerol 3-phosphate) by esterifying an acyl-group to the sn-2 position of the glycerol backbone. Next, magnesium-dependent phosphatidate phosphatase catalyzes the conversion of phosphatidic acid into diacylglycerol. Last, the enzyme diacylglycerol O-acyltransferase synthesizes triacylglycerol from diacylglycerol and a fatty acyl-CoA.

Proteins:
Glycerol-3-phosphate dehydrogenase [NAD(+)], cytoplasmic (GPD1, Q5EA88)

Metabolites:
Coenzyme A; DG(20:1(11Z)/18:2(9Z,12Z)/0:0); Dihydroxyacetone phosphate; Eicosatetraenoyl-CoA; Glycerol 3-phosphate; Gondoyl-CoA; Hydrogen Ion; Linoleoyl-CoA; LysoPA(20:1(11Z)/0:0); NAD; NADH; PA(20:1(11Z)/18:2(9Z,12Z)); Phosphate; TG(20:1(11Z)/18:2(9Z,12Z)/20:4(8Z,11Z,14Z,17Z)); Water

Reactions among these elements:
1. Dihydroxyacetone phosphate + NADH => Glycerol 3-phosphate + NAD; catalysed by Glycerol-3-phosphate dehydrogenase [NAD(+)], cytoplasmic (GPD1)
2. Gondoyl-CoA + Glycerol 3-phosphate => Coenzyme A + LysoPA(20:1(11Z)/0:0); catalysed by Glycerol-3-phosphate acyltransferase (GNPAT)
3. LysoPA(20:1(11Z)/0:0) + Linoleoyl-CoA => Coenzyme A + PA(20:1(11Z)/18:2(9Z,12Z)); catalysed by 1-Acyl-sn-glycerol-3-phosphate acyltransferase
4. PA(20:1(11Z)/18:2(9Z,12Z)) + Water => DG(20:1(11Z)/18:2(9Z,12Z)/0:0) + Phosphate; catalysed by Phosphatidate phosphatase
5. DG(20:1(11Z)/18:2(9Z,12Z)/0:0) + Eicosatetraenoyl-CoA => TG(20:1(11Z)/18:2(9Z,12Z)/20:4(8Z,11Z,14Z,17Z)) + Coenzyme A; catalysed by Diacylglycerol O-acyltransferase

References:
PMID 16305752, PMID 16276094, PMID 11860120, PMID 19393038, PMID 11827942, PMID 12077321